AGORA2 Streptococcus mutans TCI 234: Vitamin B6 metabolism
Organism: Streptococcus mutans TCI 234
7 reactions and 7 genes.

- D-Erythrose 4-phosphate + Water + Nicotinamide adenine dinucleotide <=> 4-Phospho-D-erythronate + 2 proton + Nicotinamide adenine dinucleotide - reduced in the cytosol. Erythrose 4-phosphate dehydrogenase (EC 1.2.1.72), encoded by KAI_RS0101560.
- Glyceraldehyde 3-phosphate + L-glutamine + D-ribulose 5-phosphate(2-) => L-glutamate + 3 Water + proton + hydrogenphosphate + Pyridoxal 5-phosphate in the cytosol. Pyridoxine biosynthesis glutamine amidotransferase (EC 2.4.2.-), no gene assigned.
- L-glutamate + 2-Oxo-3-hydroxy-4-phosphobutanoate <=> 2-Oxoglutarate + O-Phospho-4-hydroxy-L-threonine in the cytosol. O-Phospho-4-hydroxy-L-threonine:2-oxoglutarate aminotransferase (EC 2.6.1.52), encoded by KAI_RS0107235.
- Water + O-Phospho-4-hydroxy-L-threonine => 4-Hydroxy-L-threonine + hydrogenphosphate in the cytosol. 4-Hydroxy-L-threonine synthase (EC 4.2.3.1), encoded by KAI_RS0100330 or WP_002285735.1.
- ATP + Pyridoxamine => ADP + proton + Pyridoxamine 5-phosphate in the cytosol. Pyridoxamine Kinase (EC 2.7.1.35), encoded by KAI_RS0104180 or (KAI_RS0104225 or WP_002262830.1).
- ATP + Pyridoxal => ADP + proton + Pyridoxal 5-phosphate in the cytosol. Pyridoxal Kinase (EC 2.7.1.35), encoded by KAI_RS0104180 or (KAI_RS0104225 or WP_002262830.1).
- ATP + Pyridoxine => ADP + proton + Pyridoxine 5-phosphate in the cytosol. Pyridoxine Kinase (EC 2.7.1.35), encoded by KAI_RS0104180 or (WP_002262830.1 or KAI_RS0104225).

Genes: KAI_RS0100330, WP_002285735.1, KAI_RS0101560, KAI_RS0107235, KAI_RS0104180, KAI_RS0104225, WP_002262830.1